A KEGG organism pathway
Organism: Burkholderia gladioli ATCC 10248 (Prokaryotes > Bacteria > Betaproteobacteria > Burkholderia) (part 2 of 2)
Projected from a reference pathway through KEGG orthologs, so not all of it need apply to this organism.

Reaction sequence 15 (genes listed for only part of it):
4) Cobalt-sirohydrochlorin => Cobalt-factor III. Cobalt-sirohydrochlorin + S-Adenosyl-L-methionine <=> Cobalt-factor III + S-Adenosyl-L-homocysteine (R05808, EC 2.1.1.151). Catalysed by precorrin-2/cobalt-factor-2 C20-methyltransferase: cobI.
5) Cobalt-factor III => Cobalt-precorrin 4. S-Adenosyl-L-methionine + Cobalt-factor III + Reduced acceptor <=> S-Adenosyl-L-homocysteine + Cobalt-precorrin 4 + Acceptor (R11580, EC 2.1.1.272). Catalysed by cobalt-precorrin 5A hydrolase / cobalt-factor III methyltransferase / precorrin-3B C17-methyltransferase: cobJ.
6) Cobalt-precorrin 4 => Cobalt-precorrin 5A. Cobalt-precorrin 4 + S-Adenosyl-L-methionine <=> Cobalt-precorrin 5A + S-Adenosyl-L-homocysteine (R05810, EC 2.1.1.271). Catalysed by precorrin-4/cobalt-precorrin-4 C11-methyltransferase: cobM.
7) Cobalt-precorrin 5A => Cobalt-precorrin 5B. Cobalt-precorrin 5A + H2O <=> Cobalt-precorrin 5B + Acetaldehyde (R07772, EC 3.7.1.12). Catalysed by cobalt-precorrin 5A hydrolase: BM43_3263; cobalt-precorrin 5A hydrolase / cobalt-factor III methyltransferase / precorrin-3B C17-methyltransferase: cobJ.
8) Cobalt-precorrin 5B => Cobalt-precorrin 6. Reaction R07773. No gene is listed for this step.
9) Cobalt-precorrin 6 => Cobalt-dihydro-precorrin 6. Cobalt-precorrin 6 + NADH + H+ <=> Cobalt-dihydro-precorrin 6 + NAD+ (R05812, EC 1.3.1.106). Catalysed by precorrin-6A/cobalt-precorrin-6A reductase: BM43_3283.
10) Cobalt-dihydro-precorrin 6 => Cobalt-precorrin 7. Cobalt-dihydro-precorrin 6 + S-Adenosyl-L-methionine <=> Cobalt-precorrin 7 + S-Adenosyl-L-homocysteine + CO2 (R07774, EC 2.1.1.196). Catalysed by precorrin-6B C5,15-methyltransferase / cobalt-precorrin-6B C5,C15-methyltransferase: cbiT.
11) Cobalt-precorrin 7 => Cobalt-precorrin 8. Cobalt-precorrin 7 + S-Adenosyl-L-methionine <=> Cobalt-precorrin 8 + S-Adenosyl-L-homocysteine (R07775, EC 2.1.1.289). Catalysed by precorrin-6B C5,15-methyltransferase / cobalt-precorrin-6B C5,C15-methyltransferase: cbiT.
12) Cobalt-precorrin 8 <=> Cobyrinate (R05814, EC 5.4.99.60). Catalysed by precorrin-8X/cobalt-precorrin-8 methylmutase: BM43_3280.
13) Cobyrinate => Cob(II)yrinate a,c diamide. Cobyrinate + 2 L-Glutamine + 2 ATP + 2 H2O <=> Cob(II)yrinate a,c diamide + 2 L-Glutamate + 2 ADP + 2 Orthophosphate (R05815, EC 6.3.5.11). Catalysed by cobyrinic acid a,c-diamide synthase: BM43_3261.

Reaction sequence 16 (genes listed for only part of it):
1) GTP => 2,5-Diamino-6-(5-phospho-D-ribosylamino)pyrimidin-4(3H)-one. GTP + 4 H2O <=> Formate + 2,5-Diamino-6-(5-phospho-D-ribosylamino)pyrimidin-4(3H)-one + 2 Orthophosphate (R00425, EC 3.5.4.25). Catalysed by GTP cyclohydrolase II: BM43_1845, ribA (BM43_4760); 3,4-dihydroxy 2-butanone 4-phosphate synthase / GTP cyclohydrolase II: ribB (BM43_2234).
2) 2,5-Diamino-6-(5-phospho-D-ribosylamino)pyrimidin-4(3H)-one => 5-Amino-6-(5'-phosphoribosylamino)uracil. 2,5-Diamino-6-(5-phospho-D-ribosylamino)pyrimidin-4(3H)-one + H2O <=> 5-Amino-6-(5'-phosphoribosylamino)uracil + Ammonia (R03459, EC 3.5.4.26). Catalysed by diaminohydroxyphosphoribosylaminopyrimidine deaminase / 5-amino-6-(5-phosphoribosylamino)uracil reductase: ribD (BM43_1848), ribD (BM43_2254).
3) 5-Amino-6-(5'-phosphoribosylamino)uracil => 5-Amino-6-(5'-phospho-D-ribitylamino)uracil. 5-Amino-6-(5'-phospho-D-ribitylamino)uracil + NADP+ <=> 5-Amino-6-(5'-phosphoribosylamino)uracil + NADPH + H+ (R03458, EC 1.1.1.193). Catalysed by diaminohydroxyphosphoribosylaminopyrimidine deaminase / 5-amino-6-(5-phosphoribosylamino)uracil reductase: ribD.
4) 5-Amino-6-(5'-phospho-D-ribitylamino)uracil => 5-Amino-6-(1-D-ribitylamino)uracil. Reaction R07280. No gene is listed for this step.
5) New starting compound: D-Ribulose 5-phosphate => L-3,4-Dihydroxybutan-2-one 4-phosphate. D-Ribulose 5-phosphate <=> L-3,4-Dihydroxybutan-2-one 4-phosphate + Formate (R07281, EC 4.1.99.12). Catalysed by 3,4-dihydroxy 2-butanone 4-phosphate synthase / GTP cyclohydrolase II: ribB.
6) 5-Amino-6-(1-D-ribitylamino)uracil + L-3,4-Dihydroxybutan-2-one 4-phosphate => 6,7-Dimethyl-8-(D-ribityl)lumazine. 5-Amino-6-(1-D-ribitylamino)uracil + L-3,4-Dihydroxybutan-2-one 4-phosphate <=> 6,7-Dimethyl-8-(D-ribityl)lumazine + 2 H2O + Orthophosphate (R04457, EC 2.5.1.78). Catalysed by 6,7-dimethyl-8-ribityllumazine synthase: ribH (BM43_2233), ribH2 (BM43_5205).
7) 6,7-Dimethyl-8-(D-ribityl)lumazine => Riboflavin. 2 6,7-Dimethyl-8-(D-ribityl)lumazine <=> Riboflavin + 5-Amino-6-(1-D-ribitylamino)uracil (R00066, EC 2.5.1.9). Catalysed by riboflavin synthase: ribE (BM43_2253).
8) Riboflavin => FMN. ATP + Riboflavin <=> ADP + FMN (R00549, EC 2.7.1.26). Catalysed by riboflavin kinase / FMN adenylyltransferase: ribF (BM43_711).
9) FMN => FAD. ATP + FMN <=> Diphosphate + FAD (R00161, EC 2.7.7.2). Catalysed by riboflavin kinase / FMN adenylyltransferase: ribF.

Reaction sequence 17 (genes listed for only part of it):
1) Malonyl-[acyl-carrier protein] => Malonyl-[acp] methyl ester. S-Adenosyl-L-methionine + Malonyl-[acyl-carrier protein] <=> S-Adenosyl-L-homocysteine + Malonyl-[acp] methyl ester (R09543, EC 2.1.1.197). Catalysed by malonyl-CoA O-methyltransferase: BM43_1046.
2) Malonyl-[acp] methyl ester => 3-Ketoglutaryl-[acp] methyl ester. Malonyl-[acp] methyl ester + Malonyl-[acyl-carrier protein] <=> 3-Ketoglutaryl-[acp] methyl ester + CO2 + Acyl-carrier protein (R10115, EC 2.3.1.179). Catalysed by 3-oxoacyl-[acyl-carrier-protein] synthase II: fabF (BM43_2425).
3) 3-Ketoglutaryl-[acp] methyl ester => 3-Hydroxyglutaryl-[acp] methyl ester. 3-Ketoglutaryl-[acp] methyl ester + NADPH + H+ <=> 3-Hydroxyglutaryl-[acp] methyl ester + NADP+ (R10116, EC 1.1.1.100). Catalysed by 3-oxoacyl-[acyl-carrier protein] reductase: BM43_1164, fabG (BM43_2423), BM43_2904, BM43_3784, BM43_3933, BM43_4019, BM43_429, BM43_5189, BM43_615, BM43_6336, BM43_7219.
4) 3-Hydroxyglutaryl-[acp] methyl ester => Enoylglutaryl-[acp] methyl ester. 3-Hydroxyglutaryl-[acp] methyl ester <=> Enoylglutaryl-[acp] methyl ester + H2O (R10117, EC 4.2.1.59). Catalysed by 3-hydroxyacyl-[acyl-carrier-protein] dehydratase: fabZ (BM43_3843).
5) Enoylglutaryl-[acp] methyl ester => Glutaryl-[acp] methyl ester. Reaction R10118. No gene is listed for this step.
6) Glutaryl-[acp] methyl ester => 3-Ketopimeloyl-[acp] methyl ester. Glutaryl-[acp] methyl ester + Malonyl-[acyl-carrier protein] <=> 3-Ketopimeloyl-[acp] methyl ester + CO2 + Acyl-carrier protein (R10119, EC 2.3.1.179). Catalysed by 3-oxoacyl-[acyl-carrier-protein] synthase II: fabF.
7) 3-Ketopimeloyl-[acp] methyl ester => 3-Hydroxypimeloyl-[acp] methyl ester. 3-Ketopimeloyl-[acp] methyl ester + NADPH + H+ <=> 3-Hydroxypimeloyl-[acp] methyl ester + NADP+ (R10120, EC 1.1.1.100). Catalysed by 3-oxoacyl-[acyl-carrier protein] reductase: BM43_1164, fabG, BM43_2904, BM43_3784, BM43_3933, BM43_4019, BM43_429, BM43_5189, BM43_615, BM43_6336, BM43_7219.
8) 3-Hydroxypimeloyl-[acp] methyl ester => Enoylpimeloyl-[acp] methyl ester. 3-Hydroxypimeloyl-[acp] methyl ester <=> Enoylpimeloyl-[acp] methyl ester + H2O (R10121, EC 4.2.1.59). Catalysed by 3-hydroxyacyl-[acyl-carrier-protein] dehydratase: fabZ.
9) Enoylpimeloyl-[acp] methyl ester => Pimeloyl-[acyl-carrier protein] methyl ester. Reaction R10122. No gene is listed for this step.
10) Pimeloyl-[acyl-carrier protein] methyl ester => Pimeloyl-[acyl-carrier protein]. Reaction R09725. No gene is listed for this step.

Reaction sequence 18 (genes listed for only part of it):
1) L-Tryptophan => L-Formylkynurenine. L-Tryptophan + Oxygen <=> L-Formylkynurenine (R00678, EC 1.13.11.11). Catalysed by tryptophan 2,3-dioxygenase: kynA (BM43_781).
2) L-Formylkynurenine => L-Kynurenine. L-Formylkynurenine + H2O <=> Formate + L-Kynurenine (R01959, EC 3.5.1.9). Catalysed by arylformamidase: BM43_7137; arylformamidase: kynB (BM43_779).
3) L-Kynurenine => 3-Hydroxy-L-kynurenine. Reaction R01960. No gene is listed for this step.
4) 3-Hydroxy-L-kynurenine => 3-Hydroxyanthranilate. 3-Hydroxy-L-kynurenine + H2O <=> 3-Hydroxyanthranilate + L-Alanine (R02668, EC 3.7.1.3). Catalysed by kynureninase: kynU (BM43_780).
5) 3-Hydroxyanthranilate => 2-Amino-3-carboxymuconate semialdehyde. Reaction R02665. No gene is listed for this step.
6) 2-Amino-3-carboxymuconate semialdehyde => Quinolinate. Quinolinate + H2O <=> 2-Amino-3-carboxymuconate semialdehyde (R04293). Non-enzymatic.
7) Quinolinate => Nicotinate D-ribonucleotide. Reaction R03348 (nadC), as in step 3 of reaction sequence 5.
8) Nicotinate D-ribonucleotide => Deamino-NAD+. Reaction R03005 (BM43_434), as in step 4 of reaction sequence 5.
9) Deamino-NAD+ => NAD+. Reaction R00189 (nadE), as in step 5 of reaction sequence 5. Alternatively: Reaction R00257 (nadE), as in step 5 of reaction sequence 5.

Reaction sequence 19:
1) L-Glutamine => Carbamoyl phosphate. 2 ATP + L-Glutamine + HCO3- + H2O <=> 2 ADP + Orthophosphate + L-Glutamate + Carbamoyl phosphate (R00575, EC 6.3.5.5). Catalysed by carbamoyl-phosphate synthase large subunit: carB (BM43_2671); carbamoyl-phosphate synthase small subunit: carA (BM43_2669).
2) Carbamoyl phosphate => N-Carbamoyl-L-aspartate. Carbamoyl phosphate + L-Aspartate <=> Orthophosphate + N-Carbamoyl-L-aspartate (R01397, EC 2.1.3.2). Catalysed by aspartate carbamoyltransferase catalytic subunit: pyrB (BM43_2165), pyrB (BM43_4705).
3) N-Carbamoyl-L-aspartate => (S)-Dihydroorotate. (S)-Dihydroorotate + H2O <=> N-Carbamoyl-L-aspartate (R01993, EC 3.5.2.3). Catalysed by dihydroorotase: pyrC (BM43_1992), pyrC (BM43_2166), pyrC (BM43_2614), allB (BM43_4030).
4) (S)-Dihydroorotate => Orotate. (S)-Dihydroorotate + Quinone <=> Orotate + Hydroquinone (R01868, EC 1.3.5.2). Catalysed by dihydroorotate dehydrogenase: pyrD (BM43_3144).
5) Orotate + 5-Phospho-alpha-D-ribose 1-diphosphate => Orotidine 5'-phosphate. Orotidine 5'-phosphate + Diphosphate <=> Orotate + 5-Phospho-alpha-D-ribose 1-diphosphate (R01870, EC 2.4.2.10). Catalysed by orotate phosphoribosyltransferase: pyrE (BM43_1645).
6) Orotidine 5'-phosphate => UMP. Orotidine 5'-phosphate <=> UMP + CO2 (R00965, EC 4.1.1.23). Catalysed by orotidine-5'-phosphate decarboxylase: pyrF (BM43_1951).

Reaction sequence 20 (genes listed for only part of it):
1) Sulfur-carrier protein => Adenylyl-[sulfur-carrier protein]. Reaction R07459. No gene is listed for this step.
2) Adenylyl-[sulfur-carrier protein] => Thiocarboxy-[sulfur-carrier protein]. Reaction R07461. No gene is listed for this step.
3) New starting compound: Glycine => Iminoglycine. Glycine + Oxygen <=> Iminoglycine + Hydrogen peroxide (R07463, EC 1.4.3.19). Catalysed by glycine oxidase: BM43_1753.
4) 1-Deoxy-D-xylulose 5-phosphate + Iminoglycine + Thiocarboxy-[sulfur-carrier protein] => 2-[(2R,5Z)-2-Carboxy-4-methylthiazol-5(2H)-ylidene]ethyl phosphate. 1-Deoxy-D-xylulose 5-phosphate + Iminoglycine + Thiocarboxy-[sulfur-carrier protein] <=> 2-[(2R,5Z)-2-Carboxy-4-methylthiazol-5(2H)-ylidene]ethyl phosphate + Sulfur-carrier protein + 2 H2O (R10247, EC 2.8.1.10). Catalysed by thiazole synthase: BM43_1755.
5) 2-[(2R,5Z)-2-Carboxy-4-methylthiazol-5(2H)-ylidene]ethyl phosphate => 2-(2-Carboxy-4-methylthiazol-5-yl)ethyl phosphate. Reaction R09977. No gene is listed for this step.
6) New starting compound: Aminoimidazole ribotide => 4-Amino-2-methyl-5-(phosphooxymethyl)pyrimidine. Aminoimidazole ribotide + S-Adenosyl-L-methionine <=> 4-Amino-2-methyl-5-(phosphooxymethyl)pyrimidine + 5'-Deoxyadenosine + L-Methionine + Formate + CO (R03472, EC 4.1.99.17). Catalysed by phosphomethylpyrimidine synthase: thiC (BM43_2521).
7) 4-Amino-2-methyl-5-(phosphooxymethyl)pyrimidine => 4-Amino-5-hydroxymethyl-2-methylpyrimidine diphosphate. ATP + 4-Amino-2-methyl-5-(phosphooxymethyl)pyrimidine <=> ADP + 4-Amino-5-hydroxymethyl-2-methylpyrimidine diphosphate (R04509, EC 2.7.4.7). Catalysed by hydroxymethylpyrimidine/phosphomethylpyrimidine kinase: BM43_2159, thiD (BM43_3876).
8) 4-Amino-5-hydroxymethyl-2-methylpyrimidine diphosphate + 2-(2-Carboxy-4-methylthiazol-5-yl)ethyl phosphate => Thiamin monophosphate. 4-Amino-5-hydroxymethyl-2-methylpyrimidine diphosphate + 2-(2-Carboxy-4-methylthiazol-5-yl)ethyl phosphate <=> Thiamin monophosphate + Diphosphate + CO2 (R10712, EC 2.5.1.3). Catalysed by thiamine-phosphate pyrophosphorylase: thiE (BM43_1756), BM43_5831.
9) Thiamin monophosphate => Thiamin diphosphate. ATP + Thiamin monophosphate <=> ADP + Thiamin diphosphate (R00617, EC 2.7.4.16). Catalysed by thiamine-monophosphate kinase: thiL (BM43_1954).

Reaction sequence 21 (genes listed for only part of it):
1) D-Erythrose 4-phosphate <=> 4-Phospho-D-erythronate. Reaction R01825. No gene is listed for this step.
2) 4-Phospho-D-erythronate <=> 2-Oxo-3-hydroxy-4-phosphobutanoate. Reaction R04210. No gene is listed for this step.
3) 2-Oxo-3-hydroxy-4-phosphobutanoate <=> O-Phospho-4-hydroxy-L-threonine. O-Phospho-4-hydroxy-L-threonine + 2-Oxoglutarate <=> 2-Oxo-3-hydroxy-4-phosphobutanoate + L-Glutamate (R05085, EC 2.6.1.52). Catalysed by phosphoserine aminotransferase: serC (BM43_2336), serC (BM43_2810).
4) O-Phospho-4-hydroxy-L-threonine => 2-Amino-3-oxo-4-phosphonooxybutyrate. O-Phospho-4-hydroxy-L-threonine + NAD+ <=> 2-Amino-3-oxo-4-phosphonooxybutyrate + NADH + H+ (R05681, EC 1.1.1.262). Catalysed by 4-hydroxythreonine-4-phosphate dehydrogenase: pdxA (BM43_911).
5) 2-Amino-3-oxo-4-phosphonooxybutyrate => 3-Amino-2-oxopropyl phosphate. 2-Amino-3-oxo-4-phosphonooxybutyrate <=> 3-Amino-2-oxopropyl phosphate + CO2 (R07406, EC 1.1.1.262). Catalysed by 4-hydroxythreonine-4-phosphate dehydrogenase: pdxA.
6) 3-Amino-2-oxopropyl phosphate => Pyridoxine phosphate. 3-Amino-2-oxopropyl phosphate + 1-Deoxy-D-xylulose 5-phosphate <=> Pyridoxine phosphate + Orthophosphate + 2 H2O (R05838, EC 2.6.99.2). Catalysed by pyridoxine 5-phosphate synthase: pdxJ (BM43_2437).
7) Pyridoxine phosphate => Pyridoxal phosphate. Pyridoxine phosphate + Oxygen <=> Hydrogen peroxide + Pyridoxal phosphate (R00278, EC 1.4.3.5). Catalysed by pyridoxamine 5'-phosphate oxidase: BM43_6989, pdxH (BM43_773).

Reaction sequence 22 (genes listed for only part of it):
1) Tetrahydrofolate => 5,10-Methylenetetrahydrofolate. 5,10-Methylenetetrahydrofolate + Glycine + H2O <=> Tetrahydrofolate + L-Serine (R00945, EC 2.1.2.1). Catalysed by glycine hydroxymethyltransferase: BM43_2120, BM43_7243.
2) 5,10-Methylenetetrahydrofolate <=> 5,10-Methenyltetrahydrofolate. 5,10-Methylenetetrahydrofolate + NADP+ <=> 5,10-Methenyltetrahydrofolate + NADPH (R01220, EC 1.5.1.5). Catalysed by methylenetetrahydrofolate dehydrogenase (NADP+) / methenyltetrahydrofolate cyclohydrolase: BM43_262, BM43_4049.
3) 5,10-Methenyltetrahydrofolate <=> 10-Formyltetrahydrofolate. 5,10-Methenyltetrahydrofolate + H2O <=> 10-Formyltetrahydrofolate + H+ (R01655, EC 3.5.4.9). Catalysed by methylenetetrahydrofolate dehydrogenase (NADP+) / methenyltetrahydrofolate cyclohydrolase: BM43_262, BM43_4049.
4) 10-Formyltetrahydrofolate => Tetrahydrofolate. Reaction R00943. No gene is listed for this step.

Further reactions:
- Demethylmenaquinol => Menaquinol. Demethylmenaquinol + S-Adenosyl-L-methionine <=> Menaquinol + S-Adenosyl-L-homocysteine (R09736, EC 2.1.1.163). Catalysed by demethylmenaquinone methyltransferase / 2-methoxy-6-polyprenyl-1,4-benzoquinol methylase: BM43_936.
- Coproporphyrin III => Fe-coproporphyrin III. Fe-coproporphyrin III + 2 H+ <=> Coproporphyrin III + Fe2+ (R11329, EC 4.99.1.9). Catalysed by protoporphyrin/coproporphyrin ferrochelatase: hemH.
- D-Glucose 1-phosphate => UDP-glucose. UTP + D-Glucose 1-phosphate <=> Diphosphate + UDP-glucose (R00289, EC 2.7.7.9). Catalysed by UTP--glucose-1-phosphate uridylyltransferase: galU (BM43_2978), galU (BM43_4413), galU (BM43_5409), galU (BM43_5513).
- UDP-glucose => UDP-glucuronate. UDP-glucose + H2O + 2 NAD+ <=> UDP-glucuronate + 2 NADH + 2 H+ (R00286, EC 1.1.1.22). Catalysed by UDPglucose 6-dehydrogenase: BM43_2346, BM43_5859.
- L-Gulonate => L-Gulono-1,4-lactone. L-Gulono-1,4-lactone + H2O <=> L-Gulonate (R02933, EC 3.1.1.17). Catalysed by gluconolactonase: BM43_2735, BM43_6422.
- 3-Aminopropanal => beta-Alanine. 3-Aminopropanal + NAD+ + H2O <=> beta-Alanine + NADH + H+ (R00904, EC 1.2.1.3). Catalysed by aldehyde dehydrogenase (NAD+): BM43_2944, BM43_4017, BM43_4438, BM43_4646, BM43_614, BM43_6264.
- 8-Amino-7-(carboxyamino)nonanoate => Dethiobiotin. 8-Amino-7-(carboxyamino)nonanoate + ATP <=> Dethiobiotin + ADP + Orthophosphate (R12934, EC 6.3.3.3). Catalysed by dethiobiotin synthetase: bioD.
- Chorismate => 4-Amino-4-deoxychorismate. Chorismate + L-Glutamine <=> 4-Amino-4-deoxychorismate + L-Glutamate (R01716, EC 2.6.1.85). Catalysed by para-aminobenzoate synthetase / 4-amino-4-deoxychorismate lyase: pabB (BM43_2067); para-aminobenzoate synthetase: pabB (BM43_5326).
- 4-Amino-4-deoxychorismate => 4-Aminobenzoate. 4-Amino-4-deoxychorismate <=> 4-Aminobenzoate + Pyruvate (R05553, EC 4.1.3.38). Catalysed by para-aminobenzoate synthetase / 4-amino-4-deoxychorismate lyase: pabB.
- Phylloquinone => Phylloquinol. Phylloquinone + NADH + H+ <=> Phylloquinol + NAD+ (R03816, EC 1.6.5.2). Catalysed by NAD(P)H dehydrogenase (quinone): wrbA (BM43_2993), BM43_4480; NAD(P)H dehydrogenase (quinone): BM43_4467, BM43_815.
- Heme => Heme O. Heme + H2O + trans,trans-Farnesyl diphosphate <=> Heme O + Diphosphate (R07411, EC 2.5.1.141). Catalysed by heme o synthase: cyoE (BM43_1034).
- Heme O => Heme A. Heme O + H2O + 2 Acceptor <=> Heme A + 2 Reduced acceptor (R07412, EC 1.17.99.9). Catalysed by heme a synthase: BM43_1035.
- GTP => 7,8-Dihydroneopterin 3'-triphosphate. GTP + H2O <=> 7,8-Dihydroneopterin 3'-triphosphate + Formate (R00424, EC 3.5.4.16). Catalysed by GTP cyclohydrolase IA: folE; GTP cyclohydrolase IB: folE2, BM43_6932.
- 7,8-Dihydroneopterin 3'-triphosphate => 6-Pyruvoyltetrahydropterin. 7,8-Dihydroneopterin 3'-triphosphate <=> 6-Pyruvoyltetrahydropterin + Triphosphate (R04286, EC 4.2.3.12). Catalysed by 6-pyruvoyltetrahydropterin/6-carboxytetrahydropterin synthase: queD (BM43_1338), BM43_2611.
- 4-Methyl-5-(2-phosphooxyethyl)thiazole + 4-Amino-5-hydroxymethyl-2-methylpyrimidine diphosphate => Thiamin monophosphate. 4-Amino-5-hydroxymethyl-2-methylpyrimidine diphosphate + 4-Methyl-5-(2-phosphooxyethyl)thiazole <=> Diphosphate + Thiamin monophosphate (R03223, EC 2.5.1.3). Catalysed by thiamine-phosphate pyrophosphorylase: thiE, BM43_5831.
- Menaquinone => Menaquinol. Menaquinone + H+ + NADH <=> Menaquinol + NAD+ (R02964, EC 1.6.5.2). Catalysed by NAD(P)H dehydrogenase (quinone): wrbA, BM43_4480; NAD(P)H dehydrogenase (quinone): BM43_4467, BM43_815.
- NAD+ => NADP+. ATP + NAD+ <=> ADP + NADP+ (R00104, EC 2.7.1.23). Catalysed by NAD+ kinase: BM43_2059.
- Dihydrofolate <=> Folate. Dihydrofolate + NAD+ <=> Folate + NADH + H+ (R02235, EC 1.5.1.3). Catalysed by dihydrofolate reductase: dfrA, BM43_3338.
- Folate => Tetrahydrofolate. Tetrahydrofolate + 2 NAD+ <=> Folate + 2 NADH + 2 H+ (R00937, EC 1.5.1.3). Catalysed by dihydrofolate reductase: dfrA, BM43_3338.
- Tetrahydrofolate <=> THF-L-glutamate. ATP + Tetrahydrofolate + L-Glutamate <=> ADP + Orthophosphate + THF-L-glutamate (R00942, EC 6.3.2.17). Catalysed by dihydrofolate synthase / folylpolyglutamate synthase: folC.
- Folate => Tetrahydrofolate. Tetrahydrofolate + 2 NADP+ <=> Folate + 2 NADPH + 2 H+ (R00940, EC 1.5.1.3). Catalysed by dihydrofolate reductase: dfrA, BM43_3338.
- Dihydrofolate <=> Folate. Dihydrofolate + NADP+ <=> Folate + NADPH + H+ (R02236, EC 1.5.1.3). Catalysed by dihydrofolate reductase: dfrA, BM43_3338.
- Thiamine => 5-(2-Hydroxyethyl)-4-methylthiazole + 4-Amino-5-hydroxymethyl-2-methylpyrimidine. Thiamine + H2O <=> 4-Amino-5-hydroxymethyl-2-methylpyrimidine + 5-(2-Hydroxyethyl)-4-methylthiazole + H+ (R02133, EC 3.5.99.2). Catalysed by thiaminase (transcriptional activator TenA): BM43_3456.
- 4-Amino-5-hydroxymethyl-2-methylpyrimidine => 4-Amino-2-methyl-5-(phosphooxymethyl)pyrimidine. ATP + 4-Amino-5-hydroxymethyl-2-methylpyrimidine <=> ADP + 4-Amino-2-methyl-5-(phosphooxymethyl)pyrimidine (R03471, EC 2.7.1.49). Catalysed by hydroxymethylpyrimidine/phosphomethylpyrimidine kinase: BM43_2159, thiD.
- Enzyme N6-(dihydrolipoyl)lysine <=> Enzyme N6-(lipoyl)lysine. Enzyme N6-(dihydrolipoyl)lysine + NAD+ <=> Enzyme N6-(lipoyl)lysine + NADH + H+ (R07618, EC 1.8.1.4). Catalysed by dihydrolipoyl dehydrogenase: lpdA (BM43_257), lpdA (BM43_3098), lpdV (BM43_7062).
- Pyridoxal <=> Pyridoxal phosphate. ATP + Pyridoxal <=> ADP + Pyridoxal phosphate (R00174, EC 2.7.1.35). Catalysed by pyridoxine kinase: BM43_2472.
- L-Methionine => S-Adenosyl-L-methionine. Orthophosphate + Diphosphate + S-Adenosyl-L-methionine <=> ATP + L-Methionine + H2O (R00177, EC 2.5.1.6). Catalysed by S-adenosylmethionine synthetase: metK (BM43_1304).
- Nicotinamide => Nicotinate. Nicotinamide + H2O <=> Nicotinate + Ammonia (R01268, EC 3.5.1.19). Catalysed by nicotinamidase/pyrazinamidase: BM43_3691.
- Nicotinate => Nicotinate D-ribonucleotide. Nicotinate D-ribonucleotide + Diphosphate + ADP + Orthophosphate <=> Nicotinate + 5-Phospho-alpha-D-ribose 1-diphosphate + ATP + H2O + H+ (R01724, EC 6.3.4.21). Catalysed by nicotinate phosphoribosyltransferase: pncB (BM43_2401).
- Cob(I)alamin => Cobamide coenzyme. ATP + Cob(I)alamin <=> Triphosphate + Cobamide coenzyme (R01492, EC 2.5.1.17). Catalysed by cob(I)alamin adenosyltransferase: BM43_2050; cob(I)alamin adenosyltransferase: cobO.
- Pyridoxine <=> Pyridoxine phosphate. ATP + Pyridoxine <=> ADP + Pyridoxine phosphate (R01909, EC 2.7.1.35). Catalysed by pyridoxine kinase: BM43_2472.
- 3-(4-Hydroxyphenyl)pyruvate => Homogentisate. 3-(4-Hydroxyphenyl)pyruvate + Oxygen <=> Homogentisate + CO2 (R02521, EC 1.13.11.27). Catalysed by 4-hydroxyphenylpyruvate dioxygenase: hppD (BM43_1650), BM43_5165.
- L-Cysteine => [Enzyme]-S-sulfanylcysteine. [Enzyme]-cysteine + L-Cysteine <=> [Enzyme]-S-sulfanylcysteine + L-Alanine (R07460, EC 2.8.1.7). Catalysed by cysteine desulfurase: iscS (BM43_248), iscS (BM43_36), iscS (BM43_4486).
- Reduced FMN => Dimethylbenzimidazole. Reduced FMN + Oxygen <=> Dimethylbenzimidazole + D-Erythrose 4-phosphate + H2O (R09083, EC 1.13.11.79). Catalysed by 5,6-dimethylbenzimidazole synthase: bluB (BM43_2137).
- 7,8-Dihydrobiopterin => Tetrahydrobiopterin. Tetrahydrobiopterin + NADP+ <=> 7,8-Dihydrobiopterin + NADPH + H+ (R11765, EC 1.5.1.3). Catalysed by dihydrofolate reductase: dfrA, BM43_3338.
- THF-polyglutamate <=> THF-polyglutamate. ATP + THF-polyglutamate(n) + L-Glutamate <=> ADP + Orthophosphate + THF-polyglutamate(n+1) (R04241, EC 6.3.2.17). Catalysed by dihydrofolate synthase / folylpolyglutamate synthase: folC.

The pathway described above: Biosynthesis of cofactors - Burkholderia gladioli ATCC 10248
KEGG pathway bgo01240

Modules complete in this genome:
- Tetrahydrofolate biosynthesis, GTP => THF (M00126)
- Adenine ribonucleotide biosynthesis, IMP => ADP,ATP (M00049)
- Pyrimidine ribonucleotide biosynthesis, UMP => UDP/UTP,CDP/CTP (M00052)
- NAD biosynthesis, aspartate => quinolinate => NAD (M00115)
- Ubiquinone biosynthesis, prokaryotes, chorismate (+ polyprenyl-PP) => ubiquinol (M00117)
- Glutathione biosynthesis, glutamate => glutathione (M00118)
- Pantothenate biosynthesis, valine/L-aspartate => pantothenate (M00119)
- Coenzyme A biosynthesis, pantothenate => CoA (M00120)
- Heme biosynthesis, plants and bacteria, glutamate => heme (M00121)
- Cobalamin biosynthesis, cobyrinate a,c-diamide => cobalamin (M00122)
- Biotin biosynthesis, pimeloyl-ACP/CoA => biotin (M00123)
- Lipoic acid biosynthesis, plants and bacteria, octanoyl-ACP => dihydrolipoyl-E2/H (M00881)
- Molybdenum cofactor biosynthesis, GTP => molybdenum cofactor (M00880)
- Cobalamin biosynthesis, aerobic, uroporphyrinogen III => precorrin 2 => cobyrinate a,c-diamide (M00925)
